One subsystem of AGORA2 Streptococcus salivarius PS4, a genome-scale metabolic model of Streptococcus salivarius PS4, version 2.01: 27 reactions and 21 genes.

1. acyl-CoA dehydrogenase (Isobutiryl-CoA), EC 1.3.8.1
   2 isobutyryl-CoA(4-) + O2 => 2 2-Methylprop-2-enoyl-CoA + 2 H2O  (cytosol)
   Genes: PS4_RS07060

2. dihydroxy-acid dehydratase (2,3-dihydroxy-3-methylbutanoate), EC 4.2.1.9
   (R)-2,3-Dihydroxy-3-methylbutanoate => 3-methyl-2-oxobutanoate + H2O  (cytosol)
   Genes: 1157946.4.1875.peg

3. 3-methyl-2-oxobutanoate synthase, EC 2.3.3.13, 4.1.3.12
   3-Carboxy-3-hydroxy-4-methylpentanoate + CoA + H+ <=> 3-methyl-2-oxobutanoate + Acetyl-CoA + H2O  (cytosol)
   Genes: 1157946.4.1247.peg

4. Valine Transaminase, EC 2.6.1.42, 2.6.1.6
   2-Oxoglutarate + L-valine <=> 3-methyl-2-oxobutanoate + L-glutamate  (cytosol)
   Genes: 1157946.4.1439_18.peg

5. Isoleucine Transaminase, EC 2.6.1.42
   2-Oxoglutarate + L-isoleucine <=> 3-methyl-2-oxopentanoate + L-glutamate  (cytosol)
   Genes: 1157946.4.1439_18.peg

6. 2-oxoisovalerate dehydrogenase (acylating; 3-methyl-2-oxopentanoate), EC 1.2.1.25
   3-methyl-2-oxopentanoate + CoA + NAD+ => 2-methylbutanoyl-CoA(4-) + CO2 + NADH  (cytosol)

7. (S)-2-methylbutanoyl-CoA:oxygen 2,3-oxidoreductase, EC 1.3.8.1
   2 2-methylbutanoyl-CoA(4-) + O2 => 2 2-methylcrotonoyl-CoA(4-) + 2 H2O  (cytosol)
   Genes: PS4_RS07060

8. Leucine Transaminase, EC 2.6.1.42, 2.6.1.6, 2.6.1.67
   2-Oxoglutarate + L-leucine <=> 4-methyl-2-oxopentanoate + L-glutamate  (cytosol)
   Genes: 1157946.4.1439_18.peg

9. 2-oxoisovalerate dehydrogenase (acylating; 4-methyl-2-oxopentaoate), EC 1.2.1.25
   4-methyl-2-oxopentanoate + CoA + NAD+ <=> CO2 + Isovaleryl-CoA + NADH  (cytosol)

10. (2R,3S)-3-methylmalate:NAD+ oxidoreductase
   D-erythro-3-Methylmalate + NAD+ => 2-Oxobutanoate + CO2 + NADH  (cytosol)
   Genes: 1157946.4.1246.peg

11. (S)-2-Aceto-2-hydroxybutanoate pyruvate-lyase (carboxylating), EC 2.2.1.6
   2-Oxobutanoate + Hydroxy ethyl Thiamin diphosphate <=> (S)-2-Aceto-2-hydroxybutanoate + Thiamine diphosphate  (cytosol)
   Genes: 1157946.4.90_7.peg or 1157946.4.91_6.peg

12. (S)-2-Aceto-2-hydroxybutanoate isomerase, EC 1.1.1.86, 5.4.99.3
   (S)-2-Aceto-2-hydroxybutanoate <=> (R)-3-Hydroxy-3-methyl-2-oxopentanoate  (cytosol)
   Genes: (PS4_RS00475 or WP_002887458.1) or (WP_002887458.1 or PS4_RS00475)

13. (R)-2,3-Dihydroxy-3-methylpentanoate:NADP+ oxidoreductase, EC 1.1.1.86
   (R)-2,3-Dihydroxy-3-methylpentanoate + NADP+ <=> (R)-3-Hydroxy-3-methyl-2-oxopentanoate + H+ + NADPH  (cytosol)
   Genes: (PS4_RS00475 or WP_002887458.1) or (WP_002887458.1 or PS4_RS00475)

14. ketol-acid reductoisomerase (2-Acetolactate), EC 1.1.1.86
   (S)-2-Aceto-2-hydroxybutanoate + H+ + NADPH <=> (R)-2,3-Dihydroxy-3-methylpentanoate + NADP+  (cytosol)
   Genes: 1157946.4.89.peg

15. Dihydroxy-acid dehydratase (2,3-dihydroxy-3-methylpentanoate), EC 4.2.1.9
   (R)-2,3-Dihydroxy-3-methylpentanoate => 3-methyl-2-oxopentanoate + H2O  (cytosol)
   Genes: 1157946.4.1875.peg

16. pyruvatethiamin diphosphate acetaldehydetransferase, EC 2.2.1.6
   H+ + Pyruvate + Thiamine diphosphate => CO2 + Hydroxy ethyl Thiamin diphosphate  (cytosol)
   Genes: ((PS4_RS00480 or WP_021146579.1) and PS4_RS00485) or PS4_RS04675 or (WP_002888462.1 or WP_002887459.1)

17. 2-Acetolactate pyruvate-lyase (carboxylating), EC 2.2.1.6
   (S)-2-Acetolactate + Thiamine diphosphate <=> Hydroxy ethyl Thiamin diphosphate + Pyruvate  (cytosol)
   Genes: 1157946.4.90_7.peg or 1157946.4.91_6.peg

18. acetolactate synthase, EC 2.2.1.6
   H+ + 2 Pyruvate => (S)-2-Acetolactate + CO2  (cytosol)
   Genes: WP_002887459.1 or WP_002888462.1

19. (S)-2-Acetolactate isomerase, EC 5.4.99.3, 1.1.1.86
   (S)-2-Acetolactate <=> 2-Oxo-3-hydroxyisovalerate  (cytosol)
   Genes: 1157946.4.89.peg

20. ketol-acid reductoisomerase (2,3-dihydroxy-3-methylbutanoate), EC 1.1.1.86
   (R)-2,3-Dihydroxy-3-methylbutanoate + NADP+ <=> 2-Oxo-3-hydroxyisovalerate + H+ + NADPH  (cytosol)
   Genes: 1157946.4.89.peg

21. ketol-acid reductoisomerase (2,3-dihydroxy-3-methylbutanoate), EC 1.1.1.86
   (R)-2,3-Dihydroxy-3-methylbutanoate + NADP+ <=> (S)-2-Acetolactate + H+ + NADPH  (cytosol)
   Genes: 1157946.4.89.peg

22. 3-isopropylmalate dehydrogenase (EC 1.1.1.85)
   3-Carboxy-2-hydroxy-4-methylpentanoate + NAD+ <=> 3-Carboxy-4-methyl-2-oxopentanoate + H+ + NADH  (cytosol)
   Genes: 1157946.4.1246.peg

23. 2-Oxo-4-methyl-3-carboxypentanoate decarboxylation, EC 1.1.1.85
   3-Carboxy-4-methyl-2-oxopentanoate + H+ => 4-methyl-2-oxopentanoate + CO2  (cytosol)

24. 3-isopropylmalate dehydratase, EC 4.2.1.33
   3-Carboxy-2-hydroxy-4-methylpentanoate <=> 2-Isopropylmaleate + H2O  (cytosol)
   Genes: 1157946.4.1243_16.peg or 1157946.4.1244_15.peg

25. 2-isopropylmalate hydratase, EC 4.2.1.33
   2-Isopropylmaleate + H2O <=> 3-Carboxy-3-hydroxy-4-methylpentanoate  (cytosol)
   Genes: 1157946.4.1243_16.peg or 1157946.4.1244_15.peg

26. 2-Methylacetyl-CoA thiolase, EC 2.3.1.16
   2-methylacetoacetyl-CoA(4-) + CoA => Acetyl-CoA + Propanoyl-CoA  (cytosol)
   Genes: PS4_RS03350 or PS4_RS05305

27. (2R,3S)-2-methylmalyl-CoA hydro-lyase (2-methylfumaryl-CoA-forming)
   L-erythro-3-Methylmalyl-CoA <=> H2O + H+ + Mesaconyl-CoA  (cytosol)
   Genes: WP_004184039.1

Subsystem: Valine, leucine, and isoleucine metabolism